Tyrosine, Tryptophan, and Phenylalanine Metabolism in Burkholderia sp. BT03
Subsystem of Burkholderia_sp._BT03_proteins_newids (pranjan77/syncom_tests), a genome-scale metabolic model of Burkholderia sp. BT03. It holds 5 reactions and 18 genes.
The model file names no subsystems; reactions are grouped by the subsystem or pathway that their identifiers have in BiGG, VMH, KEGG or MetaCyc, so a group may be only a fragment of its pathway.

1. Indole 3 pyruvate decarboxylase, EC 4.1.1.43, 4.1.1.74
   H+ + Indolepyruvate ⇌ CO2 + Indole 3 acetaldehyde  (cytosol)

2. Phenylalanine transaminase, EC 2.6.1.1, 2.6.1.5, 2.6.1.57, 2.6.1.9
   2-Oxoglutarate + L-Phenylalanine ⇌ L-Glutamate + Phenylpyruvate  (cytosol)
   Genes: Burkholderia_sp__BT03_B5Z53_RS06390 or Burkholderia_sp__BT03_B5Z53_RS07680 or Burkholderia_sp__BT03_B5Z53_RS15150 or Burkholderia_sp__BT03_B5Z53_RS22490 or Burkholderia_sp__BT03_B5Z53_RS24930 or Burkholderia_sp__BT03_B5Z53_RS25935 or Burkholderia_sp__BT03_B5Z53_RS26070 or Burkholderia_sp__BT03_B5Z53_RS30795 or Burkholderia_sp__BT03_B5Z53_RS34345 or Burkholderia_sp__BT03_B5Z53_RS35990 or Burkholderia_sp__BT03_B5Z53_RS36090 or Burkholderia_sp__BT03_B5Z53_RS36790 or Burkholderia_sp__BT03_B5Z53_RS38660 or Burkholderia_sp__BT03_B5Z53_RS42120

3. Tyrosine transaminase, EC 2.6.1.1, 2.6.1.5, 2.6.1.57, 2.6.1.9
   2-Oxoglutarate + L-Tyrosine ⇌ 3-(4-Hydroxyphenyl)pyruvate + L-Glutamate  (cytosol)
   Genes: Burkholderia_sp__BT03_B5Z53_RS06390 or Burkholderia_sp__BT03_B5Z53_RS07680 or Burkholderia_sp__BT03_B5Z53_RS15150 or Burkholderia_sp__BT03_B5Z53_RS22490 or Burkholderia_sp__BT03_B5Z53_RS24930 or Burkholderia_sp__BT03_B5Z53_RS25935 or Burkholderia_sp__BT03_B5Z53_RS26070 or Burkholderia_sp__BT03_B5Z53_RS30795 or Burkholderia_sp__BT03_B5Z53_RS34345 or Burkholderia_sp__BT03_B5Z53_RS36090 or Burkholderia_sp__BT03_B5Z53_RS36790 or Burkholderia_sp__BT03_B5Z53_RS38660 or Burkholderia_sp__BT03_B5Z53_RS42120

4. Shikimate dehydrogenase, EC 1.1.1.25, 1.1.1.282
   3-Dehydroshikimate + H+ + Nicotinamide adenine dinucleotide phosphate - reduced ⇌ Nicotinamide adenine dinucleotide phosphate + Shikimate  (cytosol)
   Genes: Burkholderia_sp__BT03_B5Z53_RS05060 or Burkholderia_sp__BT03_B5Z53_RS30025 or Burkholderia_sp__BT03_B5Z53_RS40620 or Burkholderia_sp__BT03_B5Z53_RS47675

5. Tryptophanase (L-tryptophan), EC 4.1.99.1
   H2O + L-Tryptophan ⇌ Indole + Ammonium + Pyruvate  (cytosol)